One subsystem of Alcanivorax-pacificus (paromita98/RECONSTRUCTION-OF-GENOME-SCALE-METABOLIC-MODEL), a genome-scale metabolic model of Isoalcanivorax pacificus: 19 reactions.

- CoA + 3-Oxoadipyl-CoA -> Acetyl-CoA + Succinyl-CoA in the cytosol. Succinyl-CoA:acetyl-CoA C-acyltransferase (EC 2.3.1.16), no gene assigned.
- Acetyl-CoA + Propionyl-CoA <-> CoA + 2-Methylacetoacetyl-CoA in the cytosol. acetyl-CoA:propanoyl-CoA 2-C-acetyltransferase (EC 2.3.1.16), no gene assigned.
- Acetyl-CoA + Butyryl-CoA <-> CoA + 3-Oxohexanoyl-CoA in the cytosol. butanoyl-CoA:acetyl-CoA C-butanoyltransferase (EC 2.3.1.16), no gene assigned.
- Acetyl-CoA + Octanoyl-CoA <-> CoA + 3-Oxodecanoyl-CoA in the cytosol. Octanoyl-CoA:acetyl-CoA C-acyltransferase (EC 2.3.1.16), no gene assigned.
- Acetyl-CoA + Myristoyl-CoA <-> CoA + 3-Oxopalmitoyl-CoA in the cytosol. myristoyl-CoA:acetylCoA C-myristoyltransferase (EC 2.3.1.16), no gene assigned.
- Acetyl-CoA + Decanoyl-CoA <-> CoA + 3-Oxododecanoyl-CoA in the cytosol. Decanoyl-CoA:acetyl-CoA C-acyltransferase (EC 2.3.1.16), no gene assigned.
- Acetyl-CoA + Hexanoyl-CoA <-> CoA + 3-Oxooctanoyl-CoA in the cytosol. Hexanoyl-CoA:acetyl-CoA C-acyltransferase (EC 2.3.1.16), no gene assigned.
- CoA + Benzoyl acetyl-CoA <-> H+ + Acetyl-CoA + Benzoyl-CoA in the cytosol. rxn03796 (EC 2.3.1.16), no gene assigned.
- Acetyl-CoA + Acyl-CoA <-> CoA + 3-Oxoacyl-CoA in the cytosol. Acyl-CoA:acetyl-CoA C-acyltransferase (EC 2.3.1.16), no gene assigned.
- Acetyl-CoA + Lauroyl-CoA <-> CoA + 3-Oxotetradecanoyl-CoA in the cytosol. Lauroyl-CoA:acetyl-CoA C-acyltransferase (EC 2.3.1.16), no gene assigned.
- Acetyl-CoA + OPC6-CoA <-> CoA + 3-Oxo-OPC8-CoA in the cytosol. rxn07681 (EC 2.3.1.16), no gene assigned.
- Acetyl-CoA + OPC4-CoA <-> CoA + 3-Oxo-OPC6-CoA in the cytosol. rxn07685 (EC 2.3.1.16), no gene assigned.
- Acetyl-CoA + (+)-7-Isojasmonic acid CoA <-> CoA + 3-Oxo-OPC4-CoA in the cytosol. rxn07689 (EC 2.3.1.16), no gene assigned.
- Acetyl-CoA + (4Z,7Z,10Z,13Z,16Z,19Z)-Docosahexaenoyl-CoA <-> CoA + (6Z,9Z,12Z,15Z,18Z,21Z)-3-Oxotetracosahexa-6,9,12,15,18,21-enoyl-CoA in the cytosol. rxn07727 (EC 2.3.1.16), no gene assigned.
- Acetyl-CoA + (4Z,7Z,10Z,13Z,16Z)-Docosapentaenoyl-CoA <-> CoA + (6Z,9Z,12Z,15Z,18Z)-3-Oxotetracosapenta-6,9,12,15,18-enoyl-CoA in the cytosol. rxn07743 (EC 2.3.1.16), no gene assigned.
- CoA + 7-Methyl-3-oxo-6-octenoyl-CoA <-> Acetyl-CoA + 5-Methylhex-4-enoyl-CoA in the cytosol. 7-methyl-3-oxo-6-octenoyl-CoA:acetyl-CoA C-acyltransferase (EC 2.3.1.16), no gene assigned.
- CoA + 5-Methyl-3-oxo-4-hexenoyl-CoA <-> H+ + Acetyl-CoA + Dimethylacryloyl-CoA in the cytosol. 3-methylcrotonyl-CoA:acetyl-CoA C-acyltransferase (EC 2.3.1.16), no gene assigned.
- CoA + 3alpha,7alpha-Dihydroxy-5beta-24-oxocholestanoyl-CoA -> Propionyl-CoA + Chenodeoxyglycocholoyl-CoA in the cytosol. acetyl-CoA C-acyltransferase, putative / 3-ketoacyl-CoA thiolase, putative (EC 2.3.1.16), no gene assigned.
- CoA + 3-Oxostearoyl-CoA -> H+ + Acetyl-CoA + Palmitoyl-CoA in the cytosol. 3-ketoacyl-CoA thiolase (EC 2.3.1.16), no gene assigned.

Subsystem: ethylbenzene degradation (anaerobic)